Pathway: Microbial metabolism in diverse environments - Cellvibrio japonicus (part 1 of 2)
KEGG pathway cja01120
Organism: Cellvibrio japonicus (Prokaryotes > Bacteria > other Gammaproteobacteria > Cellvibrio)
Genes are placed on KEGG's reference pathway by orthology. The organism may not use every step.
Class: Pathway map

## Pentose phosphate pathway (Pentose phosphate cycle) (module M00004, complete in this genome)
(1) beta-D-Glucose 6-phosphate <=> D-Glucono-1,5-lactone 6-phosphate. beta-D-Glucose 6-phosphate + NADP+ <=> D-Glucono-1,5-lactone 6-phosphate + NADPH + H+ (R02736, EC 1.1.1.363, 1.1.1.49). Catalysed by glucose-6-phosphate 1-dehydrogenase: zwf (CJA_1350). Alternatively: beta-D-Glucose 6-phosphate + NAD+ <=> D-Glucono-1,5-lactone 6-phosphate + NADH + H+ (R10907, EC 1.1.1.363). Catalysed by glucose-6-phosphate 1-dehydrogenase: zwf.
(2) D-Glucono-1,5-lactone 6-phosphate <=> 6-Phospho-D-gluconate. D-Glucono-1,5-lactone 6-phosphate + H2O <=> 6-Phospho-D-gluconate (R02035, EC 3.1.1.31). Catalysed by 6-phosphogluconolactonase: pgl (CJA_1351).
(3) 6-Phospho-D-gluconate <=> D-Ribulose 5-phosphate. 6-Phospho-D-gluconate + NADP+ <=> D-Ribulose 5-phosphate + CO2 + NADPH + H+ (R01528, EC 1.1.1.44). Catalysed by 6-phosphogluconate dehydrogenase: gnd (CJA_3099). Alternatively: 6-Phospho-D-gluconate + NAD+ <=> D-Ribulose 5-phosphate + CO2 + NADH + H+ (R10221, EC 1.1.1.343). Catalysed by 6-phosphogluconate dehydrogenase: gnd.
(4) D-Ribulose 5-phosphate <=> D-Xylulose 5-phosphate (R01529, EC 5.1.3.1). Catalysed by ribulose-phosphate 3-epimerase: rpe (CJA_2666).
(5) From the product of step 3: D-Ribulose 5-phosphate <=> D-Ribose 5-phosphate. D-Ribose 5-phosphate <=> D-Ribulose 5-phosphate (R01056, EC 5.3.1.6). Catalysed by ribose 5-phosphate isomerase A: rpiA (CJA_0238).
(6) D-Ribose 5-phosphate + D-Xylulose 5-phosphate <=> Sedoheptulose 7-phosphate + D-Glyceraldehyde 3-phosphate. Sedoheptulose 7-phosphate + D-Glyceraldehyde 3-phosphate <=> D-Ribose 5-phosphate + D-Xylulose 5-phosphate (R01641, EC 2.2.1.1). Catalysed by transketolase: tkt (CJA_0210).
(7) Sedoheptulose 7-phosphate + D-Glyceraldehyde 3-phosphate <=> D-Erythrose 4-phosphate + D-Fructose 6-phosphate (R08575, EC 2.2.1.2). Catalysed by transaldolase: tal (CJA_1489).
(8) D-Erythrose 4-phosphate + D-Xylulose 5-phosphate <=> D-Fructose 6-phosphate + D-Glyceraldehyde 3-phosphate. D-Fructose 6-phosphate + D-Glyceraldehyde 3-phosphate <=> D-Erythrose 4-phosphate + D-Xylulose 5-phosphate (R01067, EC 2.2.1.1). Catalysed by transketolase: tkt.
(9) D-Fructose 6-phosphate <=> alpha-D-Glucose 6-phosphate. alpha-D-Glucose 6-phosphate <=> D-Fructose 6-phosphate (R13199, EC 5.3.1.9). Catalysed by glucose-6-phosphate isomerase: pgi (CJA_1348).
(10) alpha-D-Glucose 6-phosphate <=> beta-D-Glucose 6-phosphate (R02739, EC 5.1.3.15, 5.3.1.9). Catalysed by glucose-6-phosphate 1-epimerase: CJA_1982; glucose-6-phosphate isomerase: pgi.

## Ectoine biosynthesis, aspartate => ectoine (module M00033, complete in this genome)
(1) L-Aspartate <=> 4-Phospho-L-aspartate. ATP + L-Aspartate <=> ADP + 4-Phospho-L-aspartate (R00480, EC 2.7.2.4). Catalysed by aspartate kinase: lysC (CJA_1360).
(2) 4-Phospho-L-aspartate <=> L-Aspartate 4-semialdehyde. L-Aspartate 4-semialdehyde + Orthophosphate + NADP+ <=> 4-Phospho-L-aspartate + NADPH + H+ (R02291, EC 1.2.1.11). Catalysed by aspartate-semialdehyde dehydrogenase: asd (CJA_1747).
(3) L-Aspartate 4-semialdehyde <=> L-2,4-Diaminobutanoate. L-Glutamate + L-Aspartate 4-semialdehyde <=> 2-Oxoglutarate + L-2,4-Diaminobutanoate (R06977, EC 2.6.1.76). Catalysed by diaminobutyrate-2-oxoglutarate transaminase: CJA_1875, ectB (CJA_3237).
(4) L-2,4-Diaminobutanoate <=> N(gamma)-Acetyldiaminobutyrate. L-2,4-Diaminobutanoate + Acetyl-CoA <=> N(gamma)-Acetyldiaminobutyrate + CoA (R06978, EC 2.3.1.178). Catalysed by L-2,4-diaminobutyric acid acetyltransferase: CJA_3238.
(5) N(gamma)-Acetyldiaminobutyrate <=> Ectoine. N(gamma)-Acetyldiaminobutyrate <=> H2O + Ectoine (R06979, EC 4.2.1.108). Catalysed by L-ectoine synthase: ectC (CJA_3236).

## Entner-Doudoroff pathway, glucose-6P => glyceraldehyde-3P + pyruvate (module M00008, complete in this genome)
(1) beta-D-Glucose 6-phosphate <=> D-Glucono-1,5-lactone 6-phosphate. Reaction R02736 (zwf), as in step 1 of module M00004.
(2) D-Glucono-1,5-lactone 6-phosphate <=> 6-Phospho-D-gluconate. Reaction R02035 (pgl), as in step 2 of module M00004.
(3) 6-Phospho-D-gluconate <=> 2-Dehydro-3-deoxy-6-phospho-D-gluconate. 6-Phospho-D-gluconate <=> 2-Dehydro-3-deoxy-6-phospho-D-gluconate + H2O (R02036, EC 4.2.1.12). Catalysed by phosphogluconate dehydratase: edd (CJA_1349).
(4) 2-Dehydro-3-deoxy-6-phospho-D-gluconate <=> D-Glyceraldehyde 3-phosphate + Pyruvate (R05605, EC 4.1.2.14). Catalysed by 2-dehydro-3-deoxyphosphogluconate aldolase / (4S)-4-hydroxy-2-oxoglutarate aldolase: kdgA (CJA_1352).

## Assimilatory sulfate reduction, sulfate => H2S (module M00176, complete in this genome)
(1) Sulfate <=> Adenylyl sulfate. ATP + Sulfate <=> Diphosphate + Adenylyl sulfate (R00529, EC 2.7.7.4). Catalysed by sulfate adenylyltransferase subunit 1: cysNC (CJA_2121); sulfate adenylyltransferase subunit 2: cysD (CJA_2122).
(2) Adenylyl sulfate <=> 3'-Phosphoadenylyl sulfate. ATP + Adenylyl sulfate <=> ADP + 3'-Phosphoadenylyl sulfate (R00509, EC 2.7.1.25). Catalysed by adenylylsulfate kinase: cysC (CJA_1599).
(3) 3'-Phosphoadenylyl sulfate <=> Sulfite. Thioredoxin + 3'-Phosphoadenylyl sulfate <=> Thioredoxin disulfide + Sulfite + Adenosine 3',5'-bisphosphate (R02021, EC 1.8.4.8). Catalysed by phosphoadenosine phosphosulfate reductase: cysH (CJA_2042).
(4) Sulfite <=> Hydrogen sulfide. Hydrogen sulfide + 3 NADP+ + 3 H2O <=> Sulfite + 3 NADPH + 3 H+ (R00858, EC 1.8.1.2). Catalysed by sulfite reductase (NADPH) flavoprotein alpha-component: CJA_2531, cysJ (CJA_2535), CJA_2954; sulfite reductase (NADPH) hemoprotein beta-component: cysI (CJA_1080).

## CAM (Crassulacean acid metabolism), dark (module M00168, complete in this genome)
(1) Phosphoenolpyruvate + CO2 <=> Oxaloacetate. Orthophosphate + Oxaloacetate <=> H2O + Phosphoenolpyruvate + CO2 (R00345, EC 4.1.1.31). Catalysed by phosphoenolpyruvate carboxylase: ppc (CJA_2950).
(2) Oxaloacetate <=> (S)-Malate. (S)-Malate + NAD+ <=> Oxaloacetate + NADH + H+ (R00342, EC 1.1.1.37). Catalysed by malate dehydrogenase: mdh (CJA_1983).

## Reductive pentose phosphate cycle (Calvin cycle) (module M00165, partly present)
(1) CO2 + D-Ribulose 1,5-bisphosphate <=> 3-Phospho-D-glycerate. Reaction R00024. No gene is listed for this step.
(2) 3-Phospho-D-glycerate <=> 3-Phospho-D-glyceroyl phosphate. ATP + 3-Phospho-D-glycerate <=> ADP + 3-Phospho-D-glyceroyl phosphate (R01512, EC 2.7.2.3). Catalysed by phosphoglycerate kinase: pgk (CJA_0211).
(3) 3-Phospho-D-glyceroyl phosphate <=> D-Glyceraldehyde 3-phosphate. D-Glyceraldehyde 3-phosphate + Orthophosphate + NAD+ <=> 3-Phospho-D-glyceroyl phosphate + NADH + H+ (R01061, EC 1.2.1.12). Catalysed by glyceraldehyde 3-phosphate dehydrogenase (phosphorylating): gap (CJA_1353).
(4) D-Glyceraldehyde 3-phosphate <=> Glycerone phosphate (R01015, EC 5.3.1.1). Catalysed by triosephosphate isomerase (TIM): CJA_0185, CJA_2671.
(5) D-Glyceraldehyde 3-phosphate + Glycerone phosphate <=> D-Fructose 1,6-bisphosphate. D-Fructose 1,6-bisphosphate <=> Glycerone phosphate + D-Glyceraldehyde 3-phosphate (R01068, EC 4.1.2.13). Catalysed by fructose-bisphosphate aldolase, class II: fbaA (CJA_0184).
(6) D-Fructose 1,6-bisphosphate <=> D-Fructose 6-phosphate. D-Fructose 1,6-bisphosphate + H2O <=> D-Fructose 6-phosphate + Orthophosphate (R00762, EC 3.1.3.11). Catalysed by fructose-1,6-bisphosphatase I: fbp (CJA_0183).
(7) D-Fructose 6-phosphate + D-Glyceraldehyde 3-phosphate <=> D-Erythrose 4-phosphate + D-Xylulose 5-phosphate. Reaction R01067 (tkt), as in step 8 of module M00004.
(8) D-Erythrose 4-phosphate + Glycerone phosphate <=> Sedoheptulose 1,7-bisphosphate. Sedoheptulose 1,7-bisphosphate <=> Glycerone phosphate + D-Erythrose 4-phosphate (R01829, EC 4.1.2.13). Catalysed by fructose-bisphosphate aldolase, class II: fbaA.
(9) From the product of step 7: D-Erythrose 4-phosphate + D-Fructose 6-phosphate <=> Sedoheptulose 7-phosphate + D-Glyceraldehyde 3-phosphate. Reaction R08575 (tal), as in step 7 of module M00004.
(10) From the product of step 8: Sedoheptulose 1,7-bisphosphate <=> Sedoheptulose 7-phosphate. Reaction R01845. No gene is listed for this step.
(11) Sedoheptulose 7-phosphate + D-Glyceraldehyde 3-phosphate <=> D-Ribose 5-phosphate + D-Xylulose 5-phosphate. Reaction R01641 (tkt), as in step 6 of module M00004.
(12) D-Ribose 5-phosphate <=> D-Ribulose 5-phosphate. Reaction R01056 (rpiA), as in step 5 of module M00004.
(13) From the product of step 11: D-Xylulose 5-phosphate <=> D-Ribulose 5-phosphate. Reaction R01529 (rpe), as in step 4 of module M00004.
(14) D-Ribulose 5-phosphate <=> D-Ribulose 1,5-bisphosphate. Reaction R01523. No gene is listed for this step.

## Reductive citrate cycle (Arnon-Buchanan cycle) (module M00173, partly present)
(1) Acetyl-CoA <=> Pyruvate. Reaction R01196 or R10866. No gene is listed for this step.
(2) Pyruvate <=> Phosphoenolpyruvate. Reaction R00199 or R00206. No gene is listed for this step.
(3) Phosphoenolpyruvate <=> Oxaloacetate. Reaction R00345 (ppc), as in step 1 of module M00168.
(4) Oxaloacetate <=> (S)-Malate. Reaction R00342 (mdh), as in step 2 of module M00168.
(5) (S)-Malate <=> Fumarate. (S)-Malate <=> Fumarate + H2O (R01082, EC 4.2.1.2). Catalysed by fumarate hydratase, class I: CJA_2642; fumarate hydratase, class II: fumC (CJA_2300).
(6) Fumarate <=> Succinate. Quinone + Succinate <=> Hydroquinone + Fumarate (R02164, EC 1.3.5.1). Catalysed by succinate dehydrogenase flavoprotein subunit: sdhA (CJA_1503); succinate dehydrogenase iron-sulfur subunit: sdhB (CJA_1504); succinate dehydrogenase cytochrome b subunit: CJA_1501; succinate dehydrogenase membrane anchor subunit: CJA_1502.
(7) Succinate <=> Succinyl-CoA. ATP + Succinate + CoA <=> ADP + Orthophosphate + Succinyl-CoA (R00405, EC 6.2.1.5). Catalysed by succinyl-CoA synthetase alpha subunit: CJA_1510; succinyl-CoA synthetase beta subunit: sucC (CJA_1508).
(8) Succinyl-CoA <=> 2-Oxoglutarate. Reaction R01197. No gene is listed for this step.
(9) 2-Oxoglutarate <=> Isocitrate. Isocitrate + NADP+ <=> 2-Oxoglutarate + CO2 + NADPH + H+ (R00267, EC 1.1.1.42). Catalysed by isocitrate dehydrogenase: CJA_2571.
(10) Isocitrate <=> cis-Aconitate. Isocitrate <=> cis-Aconitate + H2O (R01900, EC 4.2.1.3). Catalysed by aconitate hydratase 2 / 2-methylisocitrate dehydratase: acnB (CJA_2001).
(11) cis-Aconitate <=> Citrate. Citrate <=> cis-Aconitate + H2O (R01325, EC 4.2.1.3). Catalysed by aconitate hydratase 2 / 2-methylisocitrate dehydratase: acnB.
(12) Citrate <=> (3S)-Citryl-CoA. Reaction R01322. No gene is listed for this step.
(13) (3S)-Citryl-CoA <=> Oxaloacetate + Acetyl-CoA. Reaction R00354. No gene is listed for this step.

## Galacturonate degradation, bacteria, galacturonate => pyruvate + glyceraldehyde-3P (module M00631, partly present)
(1) D-Galacturonate <=> D-Tagaturonate (R01983, EC 5.3.1.12). Catalysed by glucuronate isomerase: uxaC (CJA_2772).
(2) D-Tagaturonate <=> D-Altronate. Reaction R02555. No gene is listed for this step.
(3) D-Altronate <=> 2-Dehydro-3-deoxy-D-gluconate. D-Altronate <=> 2-Dehydro-3-deoxy-D-gluconate + H2O (R01540, EC 4.2.1.7). Catalysed by altronate dehydratase large subunit: uxaA (CJA_1137).
(4) 2-Dehydro-3-deoxy-D-gluconate <=> 2-Dehydro-3-deoxy-6-phospho-D-gluconate. ATP + 2-Dehydro-3-deoxy-D-gluconate <=> ADP + 2-Dehydro-3-deoxy-6-phospho-D-gluconate (R01541, EC 2.7.1.45). Catalysed by 2-dehydro-3-deoxygluconokinase: kdgK (CJA_0179).
(5) 2-Dehydro-3-deoxy-6-phospho-D-gluconate <=> Pyruvate + D-Glyceraldehyde 3-phosphate. Reaction R05605 (kdgA), as in step 4 of module M00008.

## Further reactions
Acetyl-CoA <=> Malonyl-CoA. ATP + Acetyl-CoA + HCO3- <=> ADP + Orthophosphate + Malonyl-CoA (R00742, EC 6.4.1.2). Catalysed by acetyl-CoA carboxylase, biotin carboxylase subunit: accC (CJA_2741); acetyl-CoA carboxylase carboxyl transferase subunit alpha: accA (CJA_1129); acetyl-CoA carboxylase carboxyl transferase subunit beta: accD (CJA_1753); acetyl-CoA carboxylase biotin carboxyl carrier protein: accB (CJA_2740).
Acetoacetyl-CoA <=> Acetyl-CoA. 2 Acetyl-CoA <=> CoA + Acetoacetyl-CoA (R00238, EC 2.3.1.16). Catalysed by acetyl-CoA acyltransferase: fadA (CJA_1693).
Acetaldehyde <=> Acetyl-CoA. Acetaldehyde + CoA + NAD+ <=> Acetyl-CoA + NADH + H+ (R00228, EC 1.2.1.10). Catalysed by acetaldehyde/propanal dehydrogenase: nahO (CJA_1528).
Propanal <=> Propanoyl-CoA. Propanal + NAD+ + CoA <=> Propanoyl-CoA + NADH + H+ (R09097, EC 1.2.1.87). Catalysed by acetaldehyde/propanal dehydrogenase: nahO.
(R)-3-Hydroxybutanoyl-CoA <=> Crotonoyl-CoA. (R)-3-Hydroxybutanoyl-CoA <=> Crotonoyl-CoA + H2O (R03027, EC 4.2.1.55). Catalysed by 3-hydroxybutyryl-CoA dehydratase: CJA_2592.
Oxaloacetate + Acetyl-CoA <=> Citrate. Citrate + CoA <=> Acetyl-CoA + H2O + Oxaloacetate (R00351, EC 2.3.3.1). Catalysed by citrate synthase: CJA_0756, gltA (CJA_1499).
Isocitrate <=> Oxalosuccinate. Isocitrate + NADP+ <=> Oxalosuccinate + NADPH + H+ (R01899, EC 1.1.1.42). Catalysed by isocitrate dehydrogenase: CJA_2571.
Oxalosuccinate <=> 2-Oxoglutarate. Oxalosuccinate <=> 2-Oxoglutarate + CO2 (R00268, EC 1.1.1.42). Catalysed by isocitrate dehydrogenase: CJA_2571.
2-Oxoglutarate <=> L-Glutamate. L-Glutamate + NADP+ + H2O <=> 2-Oxoglutarate + Ammonia + NADPH + H+ (R00248, EC 1.4.1.13, 1.4.1.4). Catalysed by glutamate dehydrogenase (NADP+): gdhA (CJA_2152); glutamate synthase (NADPH) large chain: CJA_3147; glutamate synthase (NADPH) small chain: gltD (CJA_3146).
5-Oxopentanoate <=> Glutarate. 5-Oxopentanoate + NAD+ + H2O <=> Glutarate + NADH + H+ (R02401, EC 1.2.1.20). Catalysed by succinate-semialdehyde dehydrogenase / glutarate-semialdehyde dehydrogenase: gabD (CJA_2087).
(R)-2-Hydroxyglutarate <=> 2-Oxoglutarate (R13036, EC 1.1.-.-). Catalysed by (R)-2-hydroxyglutarate dehydrogenase: CJA_2599.
Glycine <=> L-Serine. 5,10-Methylenetetrahydrofolate + Glycine + H2O <=> Tetrahydrofolate + L-Serine (R00945, EC 2.1.2.1). Catalysed by glycine hydroxymethyltransferase: glyA (CJA_2703).
2-Phospho-D-glycerate <=> Phosphoenolpyruvate. 2-Phospho-D-glycerate <=> Phosphoenolpyruvate + H2O (R00658, EC 4.2.1.11). Catalysed by enolase 1/2/3: eno (CJA_2225).
3-Oxoadipyl-CoA <=> Succinyl-CoA. Succinyl-CoA + Acetyl-CoA <=> CoA + 3-Oxoadipyl-CoA (R00829, EC 2.3.1.16). Catalysed by acetyl-CoA acyltransferase: fadA.
Acetate <=> Acetyl-CoA. ATP + Acetate + CoA <=> AMP + Diphosphate + Acetyl-CoA (R00235, EC 6.2.1.1). Catalysed by acetyl-CoA synthetase: acsA (CJA_2972).
10-Formyltetrahydrofolate <=> 5,10-Methenyltetrahydrofolate. 5,10-Methenyltetrahydrofolate + H2O <=> 10-Formyltetrahydrofolate + H+ (R01655, EC 3.5.4.9). Catalysed by methylenetetrahydrofolate dehydrogenase (NADP+) / methenyltetrahydrofolate cyclohydrolase: folD (CJA_1964).
5,10-Methenyltetrahydrofolate <=> 5,10-Methylenetetrahydrofolate. 5,10-Methylenetetrahydrofolate + NADP+ <=> 5,10-Methenyltetrahydrofolate + NADPH (R01220, EC 1.5.1.5). Catalysed by methylenetetrahydrofolate dehydrogenase (NADP+) / methenyltetrahydrofolate cyclohydrolase: folD.
5,10-Methylenetetrahydrofolate <=> 5-Methyltetrahydrofolate. 5-Methyltetrahydrofolate + NAD+ <=> 5,10-Methylenetetrahydrofolate + NADH + H+ (R07168, EC 1.5.1.54). Catalysed by methylenetetrahydrofolate reductase (NADH): metF (CJA_0205).
(2R)-3-Sulfolactate <=> 3-Sulfopyruvate. (2R)-3-Sulfolactate + NAD+ <=> 3-Sulfopyruvate + NADH + H+ (R07136, EC 1.1.1.37). Catalysed by malate dehydrogenase: mdh.
L-Ribulose 5-phosphate <=> D-Xylulose 5-phosphate (R05850, EC 5.1.3.4). Catalysed by L-ribulose-5-phosphate 4-epimerase: CJA_3016.
Nitrite <=> Ammonia. Ammonia + 3 NAD+ + 2 H2O <=> Nitrite + 3 NADH + 3 H+ (R00787, EC 1.7.1.15). Catalysed by nitrite reductase (NADH) large subunit: nirB (CJA_0324); nitrite reductase (NADH) small subunit: nirD (CJA_0325).
(Z)-But-2-ene-1,2,3-tricarboxylate <=> (2S,3R)-3-Hydroxybutane-1,2,3-tricarboxylate. (2S,3R)-3-Hydroxybutane-1,2,3-tricarboxylate <=> (Z)-But-2-ene-1,2,3-tricarboxylate + H2O (R04425, EC 4.2.1.99). Catalysed by aconitate hydratase 2 / 2-methylisocitrate dehydratase: acnB.
Nitric oxide <=> Nitrous oxide. 2 Nitric oxide + 2 Ferrocytochrome c + 2 H+ <=> Nitrous oxide + 2 Ferricytochrome c + H2O (R00294, EC 1.7.2.5). Catalysed by nitric oxide reductase subunit B: norB (CJA_1546).
Pyruvate <=> Phosphoenolpyruvate. ATP + Pyruvate <=> ADP + Phosphoenolpyruvate (R00200, EC 2.7.1.40). Catalysed by pyruvate kinase: pyk (CJA_1354).
Pyruvate <=> Acetyl-CoA. Pyruvate + CoA + NAD+ <=> Acetyl-CoA + CO2 + NADH + H+ (R00209, EC 1.2.1.104). Catalysed by pyruvate dehydrogenase E1 component: aceE (CJA_1336); dihydrolipoyl dehydrogenase: CJA_1507, CJA_3573; pyruvate dehydrogenase E2 component (dihydrolipoyllysine-residue acetyltransferase): gt4H (CJA_1337).
Succinate semialdehyde <=> Succinate. Succinate semialdehyde + NAD+ + H2O <=> Succinate + NADH + H+ (R00713, EC 1.2.1.16). Catalysed by succinate-semialdehyde dehydrogenase / glutarate-semialdehyde dehydrogenase: gabD.
Succinate semialdehyde <=> Succinate. Succinate semialdehyde + NADP+ + H2O <=> Succinate + NADPH + H+ (R00714, EC 1.2.1.16, 1.2.1.79). Catalysed by succinate-semialdehyde dehydrogenase / glutarate-semialdehyde dehydrogenase: gabD.
L-Glutamate <=> L-Glutamine. 2 L-Glutamate + NADP+ <=> L-Glutamine + 2-Oxoglutarate + NADPH + H+ (R00114, EC 1.4.1.13). Catalysed by glutamate synthase (NADPH) large chain: CJA_3147; glutamate synthase (NADPH) small chain: gltD.
L-Glutamate <=> 2-Oxoglutarate. L-Glutamate + NAD+ + H2O <=> 2-Oxoglutarate + Ammonia + NADH + H+ (R00243, EC 1.4.1.2). Catalysed by glutamate dehydrogenase: CJA_2161.
2-Oxoglutarate <=> Succinyl-CoA. 2-Oxoglutarate + CoA + NAD+ <=> Succinyl-CoA + CO2 + NADH + H+ (R08549, EC 1.2.1.105). Catalysed by 2-oxoglutarate dehydrogenase E1 component: sucA (CJA_1505); dihydrolipoyl dehydrogenase: CJA_1507, CJA_3573; 2-oxoglutarate dehydrogenase E2 component (dihydrolipoamide succinyltransferase): sucB (CJA_1506).
L-Glutamate <=> L-Glutamyl-tRNA(Glu). tRNA(Glu) + L-Glutamate + ATP <=> L-Glutamyl-tRNA(Glu) + Diphosphate + AMP (R05578, EC 6.1.1.17). Catalysed by glutamyl-tRNA synthetase: gltX (CJA_1379).
L-Glutamyl-tRNA(Glu) <=> (S)-4-Amino-5-oxopentanoate. L-Glutamyl-tRNA(Glu) + NADPH + H+ <=> (S)-4-Amino-5-oxopentanoate + tRNA(Glu) + NADP+ (R04109, EC 1.2.1.70). Catalysed by glutamyl-tRNA reductase: hemA (CJA_0651).
(S)-4-Amino-5-oxopentanoate <=> 5-Aminolevulinate. 5-Aminolevulinate <=> (S)-4-Amino-5-oxopentanoate (R02272, EC 5.4.3.8). Catalysed by glutamate-1-semialdehyde 2,1-aminomutase: hemL (CJA_0880).
5-Aminolevulinate <=> Porphobilinogen. 2 5-Aminolevulinate <=> Porphobilinogen + 2 H2O (R00036, EC 4.2.1.24). Catalysed by porphobilinogen synthase: hemB (CJA_1906).
Porphobilinogen <=> Hydroxymethylbilane. 4 Porphobilinogen + H2O <=> Hydroxymethylbilane + 4 Ammonia (R00084, EC 2.5.1.61). Catalysed by hydroxymethylbilane synthase: hemC (CJA_3386).
Hydroxymethylbilane <=> Uroporphyrinogen III. Hydroxymethylbilane <=> Uroporphyrinogen III + H2O (R03165, EC 4.2.1.75). Catalysed by uroporphyrinogen-III synthase: hemD (CJA_3385).
Uroporphyrinogen III <=> Precorrin 2. 2 S-Adenosyl-L-methionine + Uroporphyrinogen III <=> 2 S-Adenosyl-L-homocysteine + Precorrin 2 (R03194, EC 2.1.1.107). Catalysed by uroporphyrin-III C-methyltransferase / precorrin-2 dehydrogenase / sirohydrochlorin ferrochelatase: CJA_2551; uroporphyrin-III C-methyltransferase: CJA_0323; uroporphyrin-III C-methyltransferase: CJA_3384.
Precorrin 2 <=> Sirohydrochlorin. Precorrin 2 + NAD+ <=> Sirohydrochlorin + NADH + H+ (R03947, EC 1.3.1.76). Catalysed by uroporphyrin-III C-methyltransferase / precorrin-2 dehydrogenase / sirohydrochlorin ferrochelatase: CJA_2551.
3-Phospho-D-glycerate <=> 3-Phosphonooxypyruvate. 3-Phospho-D-glycerate + NAD+ <=> 3-Phosphonooxypyruvate + NADH + H+ (R01513, EC 1.1.1.95). Catalysed by D-3-phosphoglycerate dehydrogenase / 2-oxoglutarate reductase: CJA_0232, CJA_1072.
Glycerone phosphate <=> Methylglyoxal. Glycerone phosphate <=> Methylglyoxal + Orthophosphate (R01016, EC 4.2.3.3). Catalysed by methylglyoxal synthase: mgsA (CJA_1761).
D-Ribose 5-phosphate <=> 5-Phospho-alpha-D-ribose 1-diphosphate. ATP + D-Ribose 5-phosphate <=> AMP + 5-Phospho-alpha-D-ribose 1-diphosphate (R01049, EC 2.7.6.1). Catalysed by ribose-phosphate pyrophosphokinase: prs (CJA_0644).
